A KEGG organism pathway
Organism: Scomber japonicus (chub mackerel) (Eukaryotes > Animals > Fishes > other Teleostei) (part 8 of 14)
Projected from a reference pathway through KEGG orthologs, so not all of it need apply to this organism.

[Further reactions]
- Cholesterol <=> Cholesterol sulfate. Cholesterol + 3'-Phosphoadenylyl sulfate <=> Cholesterol sulfate + Adenosine 3',5'-bisphosphate (R08977, EC 2.8.2.2). Catalysed by alcohol sulfotransferase: sult2st3 (128366309), 128381012, 128381338.
- Cholesterol <=> 7-Dehydrocholesterol. Cholesterol + Oxygen + NADH + H+ <=> 7-Dehydrocholesterol + NAD+ + 2 H2O (R11007, EC 1.14.19.21). Catalysed by cholesterol 7-desaturase: zgc:92275 (128380674).
- Cholesterol <=> 7-Dehydrocholesterol. Cholesterol + Oxygen + NADPH + H+ <=> 7-Dehydrocholesterol + NADP+ + 2 H2O (R11008, EC 1.14.19.21). Catalysed by cholesterol 7-desaturase: zgc:92275.
- 3alpha,7alpha-Dihydroxy-5beta-cholestane <=> 3alpha,7alpha,12alpha-Trihydroxy-5beta-cholestane. 3alpha,7alpha-Dihydroxy-5beta-cholestane + [Reduced NADPH---hemoprotein reductase] + Oxygen <=> 3alpha,7alpha,12alpha-Trihydroxy-5beta-cholestane + [Oxidized NADPH---hemoprotein reductase] + H2O (R07204, EC 1.14.14.139). Catalysed by sterol 12-alpha-hydroxylase: 128368941.
- Episterol <=> 5,7,24(28)-Ergostatrienol. Episterol + 2 Ferrocytochrome b5 + Oxygen + 2 H+ <=> 5,7,24(28)-Ergostatrienol + 2 Ferricytochrome b5 + 2 H2O (R07505). Catalysed by Delta7-sterol 5-desaturase: 128359104, 128371521.
- 24-Methylenecholesterol <=> 24-epi-Campesterol. 24-Methylenecholesterol + NADPH + H+ <=> 24-epi-Campesterol + NADP+ (R11096, EC 1.3.1.-). Catalysed by Delta24-sterol reductase: dhcr24.
- Carnosine <=> beta-Alanyl-N(pi)-methyl-L-histidine. S-Adenosyl-L-methionine + Carnosine <=> S-Adenosyl-L-homocysteine + beta-Alanyl-N(pi)-methyl-L-histidine (R02144, EC 2.1.1.22). Catalysed by carnosine N-methyltransferase: carnmt1 (128365255).
- beta-Alanine <=> Carnosine. Carnosine + H2O <=> beta-Alanine + L-Histidine (R01166, EC 3.4.13.18). Catalysed by cytosolic nonspecific dipeptidase: cndp2 (128374263).
- 3-Oxopropanoate <=> beta-Alanine. beta-Alanine + 2-Oxoglutarate <=> 3-Oxopropanoate + L-Glutamate (R00908, EC 2.6.1.19). Catalysed by 4-aminobutyrate aminotransferase / (S)-3-amino-2-methylpropionate transaminase: abat.
- Propanoyl-CoA <=> (S)-Methylmalonyl-CoA. (S)-Methylmalonyl-CoA <=> Propanoyl-CoA + CO2 (R00923, EC 4.1.1.-). Catalysed by ethylmalonyl-CoA/methylmalonyl-CoA decarboxylase: echdc1 (128366373).
- Methylmalonate <=> (R)-Methylmalonyl-CoA. Methylmalonate + CoA + ATP <=> (R)-Methylmalonyl-CoA + AMP + Diphosphate (R03383, EC 6.2.1.-). Catalysed by malonyl-CoA/methylmalonyl-CoA synthetase: acsf3 (128357204).
- Propanoyl-CoA <=> 2-Methylacetoacetyl-CoA. Propanoyl-CoA + Acetyl-CoA <=> CoA + 2-Methylacetoacetyl-CoA (R00927, EC 2.3.1.16). Catalysed by acetyl-CoA acyltransferase 2: acaa2; acetyl-CoA acyltransferase: hadhb; acetyl-CoA acyltransferase 1: acaa1.
- Propanoyl-CoA <=> Enzyme N6-(S-propyldihydrolipoyl)lysine. Propanoyl-CoA + Enzyme N6-(dihydrolipoyl)lysine <=> CoA + Enzyme N6-(S-propyldihydrolipoyl)lysine (R10998, EC 2.3.1.168). Catalysed by 2-oxoisovalerate dehydrogenase E2 component (dihydrolipoyl transacylase): dbt.
- 2,5-Dichloro-4-oxohex-2-enedioate <=> 2,5-Dichloro-carboxymethylenebut-2-en-4-olide. 2,5-Dichloro-carboxymethylenebut-2-en-4-olide + H2O <=> 2,5-Dichloro-4-oxohex-2-enedioate (R06835, EC 3.1.1.45). Catalysed by carboxymethylenebutenolidase: cmbl (128382457).
- L-Glutamate <=> L-Glutamine. L-Glutamine + H2O <=> L-Glutamate + Ammonia (R00256, EC 3.5.1.2, 6.3.5.5). Catalysed by glutaminase: 128354438, gls2b (128356258), 128357161, glsl (128359031), glsb (128368109); carbamoyl-phosphate synthase / aspartate carbamoyltransferase / dihydroorotase: cad.
- 2-Oxoglutaramate <=> 2-Oxoglutarate. 2-Oxoglutaramate + H2O <=> 2-Oxoglutarate + Ammonia (R00269, EC 3.5.1.3). Catalysed by omega-amidase: nit2 (128361574).
- L-Glutamate <=> (S)-1-Pyrroline-5-carboxylate. (S)-1-Pyrroline-5-carboxylate + NAD+ + 2 H2O <=> L-Glutamate + NADH + H+ (R00707, EC 1.2.1.88). Catalysed by 1-pyrroline-5-carboxylate dehydrogenase: aldh4a1.
- 2-Oxoglutarate <=> L-Glutamate. L-Glutamate + NAD+ + H2O <=> 2-Oxoglutarate + Ammonia + NADH + H+ (R00243, EC 1.4.1.3). Catalysed by glutamate dehydrogenase (NAD(P)+): 128373399, glud1b.
- Glycine + 2-Oxoglutarate <=> Glyoxylate + L-Glutamate. Glycine + H2O + Oxygen <=> Glyoxylate + Ammonia + Hydrogen peroxide (R00366, EC 1.4.3.3). Catalysed by D-amino-acid oxidase: 128364378.
- Glyoxylate <=> Glycolate. Glycolate + NADP+ <=> Glyoxylate + NADPH + H+ (R00465, EC 1.1.1.79). Catalysed by glyoxylate/hydroxypyruvate reductase: grhpra, grhprb.
- Glyoxylate <=> (4R)-4-Hydroxy-2-oxoglutarate. (4R)-4-Hydroxy-2-oxoglutarate <=> Pyruvate + Glyoxylate (R00471, EC 4.1.3.16). Catalysed by 4-hydroxy-2-oxoglutarate aldolase: hoga1 (128381165).
- (4R)-4-Hydroxy-2-oxoglutarate <=> L-erythro-4-Hydroxyglutamate. L-erythro-4-Hydroxyglutamate + 2-Oxoglutarate <=> (4R)-4-Hydroxy-2-oxoglutarate + L-Glutamate (R05052, EC 2.6.1.1). Catalysed by aspartate aminotransferase, cytoplasmic: got1l1, got1; aspartate aminotransferase, mitochondrial: got2b.
- L-erythro-4-Hydroxyglutamate <=> L-1-Pyrroline-3-hydroxy-5-carboxylate. L-1-Pyrroline-3-hydroxy-5-carboxylate + NAD+ + 2 H2O <=> L-erythro-4-Hydroxyglutamate + NADH + H+ (R04444, EC 1.2.1.88). Catalysed by 1-pyrroline-5-carboxylate dehydrogenase: aldh4a1.
- L-erythro-4-Hydroxyglutamate <=> L-1-Pyrroline-3-hydroxy-5-carboxylate. L-1-Pyrroline-3-hydroxy-5-carboxylate + NADP+ + 2 H2O <=> L-erythro-4-Hydroxyglutamate + NADPH + H+ (R04445, EC 1.2.1.88). Catalysed by 1-pyrroline-5-carboxylate dehydrogenase: aldh4a1.
- L-erythro-4-Hydroxyglutamate <=> L-4-Hydroxyglutamate semialdehyde. L-erythro-4-Hydroxyglutamate + NADH + H+ <=> L-4-Hydroxyglutamate semialdehyde + NAD+ + H2O (R05051, EC 1.2.1.88). Catalysed by 1-pyrroline-5-carboxylate dehydrogenase: aldh4a1.
- L-Serine + Glyoxylate <=> Glycine + Hydroxypyruvate. L-Serine + Pyruvate <=> Hydroxypyruvate + L-Alanine (R00585, EC 2.6.1.51). Catalysed by alanine-glyoxylate transaminase / serine-glyoxylate transaminase / serine-pyruvate transaminase: agxta, agxtb.
- Pyridoxine <=> Pyridoxine phosphate. ATP + Pyridoxine <=> ADP + Pyridoxine phosphate (R01909, EC 2.7.1.35). Catalysed by pyridoxine kinase: 128368170, pdxkb (128373377).
- Pyridoxine <=> Pyridoxine phosphate. Pyridoxine + Orthophosphate <=> Pyridoxine phosphate + H2O (R01911, EC 3.1.3.74). Catalysed by pyridoxal phosphatase: pdxp (128364717); pyridoxal phosphate phosphatase PHOSPHO2: phospho2 (128358594).
- Hydroxypyruvate <=> 2-Hydroxy-3-oxopropanoate (R01394, EC 5.3.1.22). Catalysed by hydroxypyruvate isomerase: hyi (128362150).
- Glycine <=> L-2-Amino-3-oxobutanoic acid. Acetyl-CoA + Glycine <=> CoA + L-2-Amino-3-oxobutanoic acid (R00371, EC 2.3.1.29). Catalysed by glycine C-acetyltransferase: gcat (128378282).
- Glycine <=> L-Threonine. L-Threonine <=> Glycine + Acetaldehyde (R00751, EC 4.1.2.48). Catalysed by threonine aldolase: tha1 (128381635).
- L-Threonine <=> L-2-Amino-3-oxobutanoic acid. L-Threonine + NAD+ <=> L-2-Amino-3-oxobutanoic acid + NADH + H+ (R01465, EC 1.1.1.103). Catalysed by threonine 3-dehydrogenase: 128354199, tdh2 (128375170).
- L-Aspartate <=> N-Acetyl-L-aspartate. Acetyl-CoA + L-Aspartate <=> CoA + N-Acetyl-L-aspartate (R00487, EC 2.3.1.17). Catalysed by aspartate N-acetyltransferase: 128374544, aspnat (128384009).
- L-Aspartate <=> N-Acetyl-L-aspartate. N-Acetyl-L-aspartate + H2O <=> Acetate + L-Aspartate (R00488, EC 3.5.1.15). Catalysed by aspartoacylase: aspa (128371463).
- D-Aspartate <=> Oxaloacetate. D-Aspartate + H2O + Oxygen <=> Oxaloacetate + Ammonia + Hydrogen peroxide (R00359, EC 1.4.3.1). Catalysed by D-aspartate oxidase: ddo (128375463).
- Acetate <=> Acetyl adenylate. ATP + Acetate <=> Diphosphate + Acetyl adenylate (R00316, EC 6.2.1.1). Catalysed by acetyl-CoA synthetase: 128357721, acss2l, acss1.
- Acetyl adenylate <=> Acetyl-CoA. Acetyl adenylate + CoA <=> AMP + Acetyl-CoA (R00236, EC 6.2.1.1). Catalysed by acetyl-CoA synthetase: 128357721, acss2l, acss1.
- Acetaldehyde <=> Acetate. Acetaldehyde + NAD+ + H2O <=> Acetate + NADH + H+ (R00710, EC 1.2.1.3). Catalysed by aldehyde dehydrogenase (NAD+): 128360808, 128360809, 128367035, aldh3a2b, aldh16a1; aldehyde dehydrogenase family 9 member A1: aldh9a1a.1, aldh9a1b; aldehyde dehydrogenase family 7 member A1: aldh7a1.
- Acetaldehyde <=> Acetate. Acetaldehyde + NADP+ + H2O <=> Acetate + NADPH + H+ (R00711, EC 1.2.1.5). Catalysed by aldehyde dehydrogenase (NAD(P)+): aldh3b4, aldh3b1.
- Pyruvate <=> (R)-Lactate. (R)-Lactate + 2 Ferricytochrome c <=> Pyruvate + 2 Ferrocytochrome c + 2 H+ (R00197, EC 1.1.2.4). Catalysed by D-lactate dehydrogenase (cytochrome): ldhd (128358681).
- Acetyl phosphate <=> Acetate. Acetyl phosphate + H2O <=> Acetate + Orthophosphate (R00317, EC 3.6.1.7). Catalysed by acylphosphatase: 128354750, 128373124, acyp1 (128375404).
- Pyruvate <=> Acetyl-CoA. Pyruvate + CoA + NAD+ <=> Acetyl-CoA + CO2 + NADH + H+ (R00209, EC 1.2.1.104). Catalysed by pyruvate dehydrogenase E1 component subunit alpha: pdha1a (128371335), 128382123; pyruvate dehydrogenase E1 component subunit beta: pdhb (128355898); dihydrolipoyl dehydrogenase: dldh; pyruvate dehydrogenase E2 component (dihydrolipoyllysine-residue acetyltransferase): dlat (128371391).
- Pyruvate <=> (S)-Lactate. (S)-Lactate + NAD+ <=> Pyruvate + NADH + H+ (R00703, EC 1.1.1.27). Catalysed by L-lactate dehydrogenase: ldhba (128353074), 128358448, ldha (128358676).
- Pyruvate <=> L-Cysteine. L-Cysteine + H2O <=> Hydrogen sulfide + Pyruvate + Ammonia (R00782, EC 4.4.1.1, 4.4.1.13). Catalysed by kynurenine---oxoglutarate transaminase / cysteine-S-conjugate beta-lyase / glutamine---phenylpyruvate transaminase: 128361951, 128379797, 128379798; cystathionine gamma-lyase: 128361352.
- L-Cystine <=> Thiocysteine. L-Cystine + H2O <=> Pyruvate + Ammonia + Thiocysteine (R02408, EC 4.4.1.1, 4.4.1.13). Catalysed by kynurenine---oxoglutarate transaminase / cysteine-S-conjugate beta-lyase / glutamine---phenylpyruvate transaminase: 128361951, 128379797, 128379798; cystathionine gamma-lyase: 128361352.
- L-Cysteate <=> 3-Sulfopyruvate. L-Cysteate + 2-Oxoglutarate <=> 3-Sulfopyruvate + L-Glutamate (R02433, EC 2.6.1.1). Catalysed by aspartate aminotransferase, cytoplasmic: got1l1, got1; aspartate aminotransferase, mitochondrial: got2b.
- Pyruvate <=> Mercaptopyruvate. Mercaptopyruvate + Thioredoxin <=> Hydrogen sulfide + Pyruvate + Thioredoxin disulfide (R03105, EC 2.8.1.2). Catalysed by thiosulfate/3-mercaptopyruvate sulfurtransferase: 128375151, 128379027, 128379032.
- Mercaptopyruvate <=> L-Cysteine. L-Cysteine + 2-Oxoglutarate <=> Mercaptopyruvate + L-Glutamate (R00895, EC 2.6.1.3). Catalysed by cysteine transaminase: zgc:110843 (128363399).
- 3-Sulfinylpyruvate <=> 3-Sulfino-L-alanine. 3-Sulfino-L-alanine + 2-Oxoglutarate <=> 3-Sulfinylpyruvate + L-Glutamate (R02619, EC 2.6.1.1). Catalysed by aspartate aminotransferase, cytoplasmic: got1l1, got1; aspartate aminotransferase, mitochondrial: got2b.
- 3-Sulfino-L-alanine <=> L-Cysteine. L-Cysteine + Oxygen <=> 3-Sulfino-L-alanine (R00893, EC 1.13.11.20). Catalysed by cysteine dioxygenase: cdo1 (128364718).
- L-Cysteine + [Enzyme]-cysteine <=> [Enzyme]-S-sulfanylcysteine. [Enzyme]-cysteine + L-Cysteine <=> [Enzyme]-S-sulfanylcysteine + L-Alanine (R07460, EC 2.8.1.7). Catalysed by cysteine desulfurase: nfs1 (128356094).
- 3-Sulfino-L-alanine <=> Hypotaurine. 3-Sulfino-L-alanine <=> Hypotaurine + CO2 (R02466, EC 4.1.1.15, 4.1.1.29). Catalysed by glutamate decarboxylase: 128367482, gad3, 128369362, gad2; sulfinoalanine decarboxylase / aspartate 1-decarboxylase: csad, 128365962.
- Taurine <=> L-Cysteate. L-Cysteate <=> Taurine + CO2 (R01682, EC 4.1.1.15, 4.1.1.29). Catalysed by glutamate decarboxylase: 128367482, gad3, 128369362, gad2; sulfinoalanine decarboxylase / aspartate 1-decarboxylase: csad, 128365962.
- Hypotaurine <=> Taurine. Hypotaurine + NADPH + H+ + Oxygen <=> Taurine + NADP+ + H2O (R12959, EC 1.8.1.-). Catalysed by dimethylaniline monooxygenase (N-oxide forming) / hypotaurine monooxygenase: 128362414, 128362415.
- Mercaptopyruvate <=> L-Cysteine. L-Cysteine + 2-Oxoglutarate <=> Mercaptopyruvate + Glutamate (R00896, EC 2.6.1.1). Catalysed by aspartate aminotransferase, cytoplasmic: got1l1, got1; aspartate aminotransferase, mitochondrial: got2b.
- Phosphoenolpyruvate <=> Pyruvate. Nucleoside triphosphate + Pyruvate <=> NDP + Phosphoenolpyruvate (R02320, EC 2.7.1.40). Catalysed by pyruvate kinase: pkma, pkmb, pklr.
- Oxaloacetate <=> L-Aspartate. L-Aspartate + H2O + Oxygen <=> Oxaloacetate + Ammonia + Hydrogen peroxide (R00357, EC 1.4.3.2). Catalysed by L-amino-acid oxidase: il4i1, 128383623, 128384080, 128384086.
- 2-Oxoglutarate <=> Succinyl-CoA. 2-Oxoglutarate + CoA + NAD+ <=> Succinyl-CoA + CO2 + NADH + H+ (R08549, EC 1.2.1.105). Catalysed by 2-oxoglutarate dehydrogenase E1 component: 128364215, 128365095, ogdhl, ogdhb; dihydrolipoyl dehydrogenase: dldh; 2-oxoglutarate dehydrogenase E2 component (dihydrolipoamide succinyltransferase): dlst.
- D-Glutamate <=> D-Glutamine. D-Glutamine + H2O <=> D-Glutamate + Ammonia (R01579, EC 3.5.1.2). Catalysed by glutaminase: 128354438, gls2b, 128357161, glsl, glsb.
- D-Glutamate <=> 5-Oxo-D-proline. D-Glutamate <=> 5-Oxo-D-proline + H2O (R01583, EC 4.2.1.48). Catalysed by D-glutamate cyclase: dglucy (128375284).
- trans,trans-Farnesyl diphosphate <=> Squalene. 2 trans,trans-Farnesyl diphosphate + NADPH + H+ <=> Squalene + 2 Diphosphate + NADP+ (R06223, EC 2.5.1.21). Catalysed by farnesyl-diphosphate farnesyltransferase: fdft1.
- Lanosterol <=> 4,4-Dimethyl-5alpha-cholesta-8,14,24-trien-3beta-ol. Lanosterol + 6 Reduced ferredoxin + 6 H+ + 3 Oxygen <=> 4,4-Dimethyl-5alpha-cholesta-8,14,24-trien-3beta-ol + Formate + 6 Oxidized ferredoxin + 4 H2O (R12323, EC 1.14.15.36). Catalysed by sterol 14alpha-demethylase: cyp51a1.
- Zymosterol <=> 5alpha-Cholesta-7,24-dien-3beta-ol (R04804, EC 5.3.3.5). Catalysed by cholestenol Delta-isomerase: ebp.
- Desmosterol <=> Cholesterol. Cholesterol + NADP+ <=> Desmosterol + H+ + NADPH (R01457, EC 1.3.1.72). Catalysed by Delta24-sterol reductase: dhcr24.
- 7-Dehydrodesmosterol <=> 7-Dehydrocholesterol. 7-Dehydrodesmosterol + NADPH + H+ <=> 7-Dehydrocholesterol + NADP+ (R07507, EC 1.3.1.72). Catalysed by Delta24-sterol reductase: dhcr24.
- Lathosterol <=> 5alpha-Cholesta-7,24-dien-3beta-ol. Lathosterol + NADP+ <=> 5alpha-Cholesta-7,24-dien-3beta-ol + NADPH + H+ (R05703, EC 1.3.1.72). Catalysed by Delta24-sterol reductase: dhcr24.
- 2-Methylpropanoyl-CoA <=> 2-Methylprop-2-enoyl-CoA. 2-Methylpropanoyl-CoA + Acceptor <=> 2-Methylprop-2-enoyl-CoA + Reduced acceptor (R02661, EC 1.3.8.1, 1.3.8.5, 1.3.8.7, 1.3.99.-). Catalysed by butyryl-CoA dehydrogenase: acads; acyl-CoA dehydrogenase: acadm; short-chain 2-methylacyl-CoA dehydrogenase: acadsb; isobutyryl-CoA dehydrogenase: acad8 (128360496).
- 2-Methylprop-2-enoyl-CoA <=> (S)-3-Hydroxyisobutyryl-CoA. 2-Methylprop-2-enoyl-CoA + H2O <=> (S)-3-Hydroxyisobutyryl-CoA (R04224, EC 4.2.1.17). Catalysed by enoyl-CoA hydratase: echs1; enoyl-CoA hydratase / 3-hydroxyacyl-CoA dehydrogenase / 3,2-trans-enoyl-CoA isomerase: ehhadh; enoyl-CoA hydratase / long-chain 3-hydroxyacyl-CoA dehydrogenase: hadhab.
- (S)-3-Hydroxyisobutyryl-CoA <=> (S)-3-Hydroxyisobutyrate. (S)-3-Hydroxyisobutyryl-CoA + H2O <=> CoA + (S)-3-Hydroxyisobutyrate (R05064, EC 3.1.2.4). Catalysed by 3-hydroxyisobutyryl-CoA hydrolase: hibch.
- (S)-3-Hydroxyisobutyrate <=> (S)-Methylmalonate semialdehyde. (S)-3-Hydroxyisobutyrate + NAD+ <=> (S)-Methylmalonate semialdehyde + NADH + H+ (R05066, EC 1.1.1.31). Catalysed by 3-hydroxyisobutyrate dehydrogenase: hibadhb (128365996), hibadha (128374230).
- (S)-Methylmalonate semialdehyde <=> Propanoyl-CoA. (S)-Methylmalonate semialdehyde + CoA + NAD+ <=> Propanoyl-CoA + CO2 + NADH + H+ (R00935, EC 1.2.1.27). Catalysed by malonate-semialdehyde dehydrogenase (acetylating) / methylmalonate-semialdehyde dehydrogenase: aldh6a1, 128377164.
- (S)-Methylmalonate semialdehyde <=> Methylmalonate. (S)-Methylmalonate semialdehyde + NAD+ + H2O <=> Methylmalonate + NADH + H+ (R03869, EC 1.2.1.3). Catalysed by aldehyde dehydrogenase (NAD+): 128360808, 128360809, 128367035, aldh3a2b, aldh16a1; aldehyde dehydrogenase family 9 member A1: aldh9a1a.1, aldh9a1b; aldehyde dehydrogenase family 7 member A1: aldh7a1.
- (S)-Methylmalonate semialdehyde <=> Methylmalonate. Methylmalonate + Hydrogen peroxide <=> (S)-Methylmalonate semialdehyde + Oxygen + H2O (R03871, EC 1.2.3.1). Catalysed by aldehyde oxidase: aox6.
- (S)-Methylmalonate semialdehyde <=> L-3-Aminoisobutanoate. L-3-Aminoisobutanoate + 2-Oxoglutarate <=> (S)-Methylmalonate semialdehyde + L-Glutamate (R04188, EC 2.6.1.22). Catalysed by 4-aminobutyrate aminotransferase / (S)-3-amino-2-methylpropionate transaminase: abat.
- 2-Methylpropanoyl-CoA <=> [Dihydrolipoyllysine-residue (2-methylpropanoyl)transferase] S-(2-methylpropanoyl)dihydrolipoyllysine. 2-Methylpropanoyl-CoA + Enzyme N6-(dihydrolipoyl)lysine <=> CoA + [Dihydrolipoyllysine-residue (2-methylpropanoyl)transferase] S-(2-methylpropanoyl)dihydrolipoyllysine (R02662, EC 2.3.1.168). Catalysed by 2-oxoisovalerate dehydrogenase E2 component (dihydrolipoyl transacylase): dbt.
- (9Z,12Z,15Z)-Octadecatrienoic acid <=> Phosphatidylcholine. Phosphatidylcholine + H2O <=> 1-Acyl-sn-glycero-3-phosphocholine + (9Z,12Z,15Z)-Octadecatrienoic acid (R07859, EC 3.1.1.4). Catalysed by secretory phospholipase A2: 128364951, pla2g1b (128365291), 128369248, pla2g12b (128372916), pla2g10 (128379598), pla2g12a (128380279), 128380415, 128380682, 128380696; phospholipase B1, membrane-associated: plb1 (128374913), 128376862; cytosolic phospholipase A2: pla2g4ab (128361999), 128378651, 128378654; calcium-independent phospholipase A2: pla2g6 (128375057); HRAS-like suppressor 3: 128362898, 128363225, 128363271, 128375259.
- Phosphatidylcholine <=> Phosphatidate. Phosphatidylcholine + H2O <=> Phosphatidate + Choline (R01310, EC 3.1.4.4). Catalysed by phospholipase D1/2: pld2 (128371653), pld1a (128374834), pld1b (128382173); phospholipase D3/4: pld3 (128360735), pld7 (128362684), 128374954.
- Phosphatidylcholine <=> Phosphatidylserine. Phosphatidylcholine + L-Serine <=> Phosphatidylserine + Choline (R07377). Catalysed by phosphatidylserine synthase 1: ptdss1a (128365969), ptdss1b (128373662).
- (9Z,12Z,15Z)-Octadecatrienoic acid <=> Phosphatidylcholine. Phosphatidylcholine + H2O <=> 2-Acyl-sn-glycero-3-phosphocholine + (9Z,12Z,15Z)-Octadecatrienoic acid (R07860, EC 3.1.1.32). Catalysed by HRAS-like suppressor 3: 128362898, 128363225, 128363271, 128375259.
- Phenylpyruvate <=> 2-Hydroxyphenylacetate. Phenylpyruvate + Oxygen <=> 2-Hydroxyphenylacetate + CO2 (R01372, EC 1.13.11.27). Catalysed by 4-hydroxyphenylpyruvate dioxygenase: hpdb, hpda.
- Phenylpyruvate <=> 2-Hydroxy-3-phenylpropenoate (R01378, EC 5.3.2.1). Catalysed by phenylpyruvate tautomerase: mif (128362903).
- L-Phenylalanine <=> Phenylpyruvate. L-Phenylalanine + H2O + Oxygen <=> Phenylpyruvate + Ammonia + Hydrogen peroxide (R00689, EC 1.4.3.2). Catalysed by L-amino-acid oxidase: il4i1, 128383623, 128384080, 128384086.
- Phenylacetic acid <=> Phenylacetaldehyde. Phenylacetaldehyde + NAD+ + H2O <=> Phenylacetic acid + NADH + H+ (R02536, EC 1.2.1.5). Catalysed by aldehyde dehydrogenase (NAD(P)+): aldh3b4, aldh3b1.
- Phenylacetic acid <=> Phenylacetaldehyde. Phenylacetaldehyde + NADP+ + H2O <=> Phenylacetic acid + NADPH + H+ (R02537, EC 1.2.1.5). Catalysed by aldehyde dehydrogenase (NAD(P)+): aldh3b4, aldh3b1.
- 3-Fumarylpyruvate <=> Fumarate + Pyruvate. 3-Fumarylpyruvate + H2O <=> Fumarate + Pyruvate (R01085, EC 3.7.1.5). Catalysed by acylpyruvate hydrolase: fahd1 (128378224).
- Gentisate aldehyde <=> 2,5-Dihydroxybenzoate. 2,5-Dihydroxybenzoate + Hydrogen peroxide <=> Gentisate aldehyde + Oxygen + H2O (R02657, EC 1.2.3.1). Catalysed by aldehyde oxidase: aox6.
- L-Phenylalanine <=> Phenethylamine. L-Phenylalanine <=> Phenethylamine + CO2 (R00699, EC 4.1.1.28). Catalysed by aromatic-L-amino-acid/L-tryptophan decarboxylase: ddc.
- L-Phenylalanine <=> L-Tyrosine. Tetrahydrobiopterin + L-Phenylalanine + Oxygen <=> Dihydrobiopterin + L-Tyrosine + H2O (R01795, EC 1.14.16.1). Catalysed by phenylalanine-4-hydroxylase: pah (128353459).
- L-Tyrosine + 3,4-Dihydroxy-L-phenylalanine <=> Dopaquinone. 3,4-Dihydroxy-L-phenylalanine + L-Tyrosine + Oxygen <=> Dopaquinone + 3,4-Dihydroxy-L-phenylalanine + H2O (R02078, EC 1.14.18.1). Catalysed by tyrosinase: 128358013, tyr, 128371889.
- 3-(4-Hydroxyphenyl)pyruvate <=> 2-Hydroxy-3-(4-hydroxyphenyl)propenoate (R03342, EC 5.3.2.1). Catalysed by phenylpyruvate tautomerase: mif.
- 4-Hydroxyphenylacetaldehyde <=> 4-Hydroxyphenylacetate. 4-Hydroxyphenylacetaldehyde + NAD+ + H2O <=> 4-Hydroxyphenylacetate + NADH + H+ (R02695, EC 1.2.1.5). Catalysed by aldehyde dehydrogenase (NAD(P)+): aldh3b4, aldh3b1.
- 4-Hydroxyphenylacetaldehyde <=> 4-Hydroxyphenylacetate. 4-Hydroxyphenylacetaldehyde + NADP+ + H2O <=> 4-Hydroxyphenylacetate + NADPH + H+ (R02697, EC 1.2.1.5). Catalysed by aldehyde dehydrogenase (NAD(P)+): aldh3b4, aldh3b1.
- Mandelonitrile <=> Prunasin. Prunasin + H2O <=> Mandelonitrile + D-Glucose (R02558, EC 3.2.1.21). Catalysed by beta-glucosidase: gba3 (128383815).
- Prunasin <=> Amygdalin. Prunasin + D-Glucose <=> Amygdalin + H2O (R02985, EC 3.2.1.21). Catalysed by beta-glucosidase: gba3.
- Quercetin <=> Isoquercitrin. Isoquercitrin + H2O <=> Quercetin + beta-D-Glucose (R13065, EC 3.2.1.21). Catalysed by beta-glucosidase: gba3.
- 4-Coumaryl alcohol <=> p-Hydroxyphenyl lignin (R04007, EC 1.11.1.7). Catalysed by peroxiredoxin 6: prdx6 (128361471), 128368561.
- Coniferyl alcohol <=> Guaiacyl lignin (R02596, EC 1.11.1.7). Catalysed by peroxiredoxin 6: prdx6, 128368561.
- Sinapyl alcohol <=> Syringyl lignin (R03919, EC 1.11.1.7). Catalysed by peroxiredoxin 6: prdx6, 128368561.
- cis-Aconitate <=> Itaconate. cis-Aconitate <=> Itaconate + CO2 (R02243, EC 4.1.1.6). Catalysed by aconitate decarboxylase: irg1l (128363172), 128363173, acod1 (128367663).
- Citrate <=> beta-Citryl-L-glutamate. ATP + Citrate + L-Glutamate <=> ADP + Orthophosphate + beta-Citryl-L-glutamate (R10677, EC 6.3.1.17). Catalysed by beta-citrylglutamate/N-acetylaspartylglutamate synthase: rimkla (128357364).
- 3-Phospho-D-glyceroyl phosphate <=> 2,3-Bisphospho-D-glycerate (R01662, EC 5.4.2.4). Catalysed by bisphosphoglycerate/phosphoglycerate mutase: bpgm.
- 2,3-Bisphospho-D-glycerate <=> 3-Phospho-D-glycerate. 2,3-Bisphospho-D-glycerate + Protein histidine <=> 3-Phospho-D-glycerate + Protein N(tau)-phospho-L-histidine (R01516, EC 5.4.2.11). Catalysed by bisphosphoglycerate/phosphoglycerate mutase: bpgm.
- 2,3-Bisphospho-D-glycerate <=> 2-Phospho-D-glycerate. 2,3-Bisphospho-D-glycerate + H2O <=> 2-Phospho-D-glycerate + Orthophosphate (R09532, EC 3.1.3.80). Catalysed by multiple inositol-polyphosphate phosphatase / 2,3-bisphosphoglycerate 3-phosphatase: 128373023, 128373369, minpp1b (128381591).
- D-Ribulose 5-phosphate <=> D-Ribulose. ATP + D-Ribulose <=> ADP + D-Ribulose 5-phosphate (R01526, EC 2.7.1.47). Catalysed by D-ribulokinase: fggy (128368551).
- GTP <=> GMP. GTP + H2O <=> GMP + Diphosphate (R00426, EC 3.6.1.9). Catalysed by ectonucleotide pyrophosphatase/phosphodiesterase family member 1/3: 128374592, enpp1.
- GMP <=> GDP. GDP + H2O <=> GMP + Orthophosphate (R00328, EC 3.6.1.5, 3.6.1.6). Catalysed by apyrase: entpd3, entpd1; ectonucleoside triphosphate diphosphohydrolase 5/6: entpd6 (128373348), entpd5a (128375368), 128377050; soluble calcium-activated nucleotidase 1: cant1b (128375509), cant1a (128379085); ectonucleoside triphosphate diphosphohydrolase 4: entpd4 (128364563).
- GDP <=> GTP. GTP + H2O <=> GDP + Orthophosphate (R00335, EC 3.6.1.5). Catalysed by apyrase: entpd3, entpd1.
- Guanosine 3'-diphosphate 5'-triphosphate <=> Guanosine 3',5'-bis(diphosphate). Guanosine 3'-diphosphate 5'-triphosphate + H2O <=> Guanosine 3',5'-bis(diphosphate) + Orthophosphate (R03409, EC 3.6.1.11). Catalysed by exopolyphosphatase: prune1 (128367046).
- Guanosine 3',5'-bis(diphosphate) <=> GDP. Guanosine 3',5'-bis(diphosphate) + H2O <=> GDP + Diphosphate (R00336, EC 3.1.7.2). Catalysed by guanosine-3',5'-bis(diphosphate) 3'-pyrophosphohydrolase: hddc3 (128355105).
- GDP <=> GTP. GTP + Pyruvate <=> GDP + Phosphoenolpyruvate (R00430, EC 2.7.1.40). Catalysed by pyruvate kinase: pkma, pkmb, pklr.
- GTP <=> 3',5'-Cyclic GMP. GTP <=> 3',5'-Cyclic GMP + Diphosphate (R00434, EC 4.6.1.1, 4.6.1.2). Catalysed by guanylate cyclase, other: 128362722, 128366890; adenylate cyclase 1: 128361501, adcy1a (128369208); adenylate cyclase 2: adcy2a (128365975), adcy2b (128374183); adenylate cyclase 3: adcy3a (128366687), 128376826; adenylate cyclase 5: adcy5 (128367522); adenylate cyclase 6: 128356916, 128357787; adenylate cyclase 7: adcy7 (128358809); adenylate cyclase 8: 128354596, si:dkey-206f10.1 (128376834); adenylate cyclase 9: 128378456, adcy9a (128379339); guanylate cyclase soluble subunit alpha: gucy1a2 (128360455), gucy1a1 (128373784); guanylate cyclase soluble subunit beta: gucy1b2 (128354230), 128359937, gucy1b1 (128373791); heat-stable enterotoxin receptor: gucy2ca (128379063), gucy2cb (128380989); guanylate cyclase 2D/E: 128383358; guanylate cyclase 2F: gucy2f (128360346), gc2 (128383554); atrial natriuretic peptide receptor 1: 128366705, npr1a (128374396); atrial natriuretic peptide receptor 2: 128362233, npr2 (128380783), 128383653; guanylate cyclase 2G: gucy2g (128381502).
- 3',5'-Cyclic GMP <=> GMP. 3',5'-Cyclic GMP + H2O <=> GMP (R01234, EC 3.1.4.17, 3.1.4.35). Catalysed by rod cGMP-specific 3',5'-cyclic phosphodiesterase subunit alpha: pde6a (128362897); cGMP-inhibited 3',5'-cyclic phosphodiesterase B: pde3b (128363797); dual 3',5'-cyclic-AMP and -GMP phosphodiesterase 11: pde11al (128366329), pde11a (128368426); calcium/calmodulin-dependent 3',5'-cyclic nucleotide phosphodiesterase: 128355137, pde1a (128367713), pde1cb (128369673), pde1ca (128382379); rod cGMP-specific 3',5'-cyclic phosphodiesterase subunit beta: pde6b (128380584); cone cGMP-specific 3',5'-cyclic phosphodiesterase subunit alpha': 128372524, pde6c (128380939); retinal rod rhodopsin-sensitive cGMP 3',5'-cyclic phosphodiesterase subunit delta: pde6d (128361346); retinal rod rhodopsin-sensitive cGMP 3',5'-cyclic phosphodiesterase subunit gamma: 128355287, 128369066, 128369076, 128369086, 128369093, 128369104, 128379078, 128380934, 128380935; retinal cone rhodopsin-sensitive cGMP 3',5'-cyclic phosphodiesterase subunit gamma: 128367084, 128369057, 128379029; high affinity cGMP-specific 3',5'-cyclic phosphodiesterase 9: pde9ac (128360776), pde9aa (128368130), si:dkey-219c10.4 (128368309); cGMP-specific 3',5'-cyclic phosphodiesterase: 128365894, pde5ab (128384373); cGMP-dependent 3',5'-cyclic phosphodiesterase: pde2a (128359969); cAMP and cAMP-inhibited cGMP 3',5'-cyclic phosphodiesterase 10: pde10a (128372774); cGMP-inhibited 3',5'-cyclic phosphodiesterase A: 128359201, 128360494.
- Guanine <=> GMP. GMP + Diphosphate <=> Guanine + 5-Phospho-alpha-D-ribose 1-diphosphate (R01229, EC 2.4.2.8). Catalysed by hypoxanthine phosphoribosyltransferase: hprt1l (128358631), hprt1 (128363390).
- Xanthine <=> Xanthosine 5'-phosphate. Xanthosine 5'-phosphate + Diphosphate <=> Xanthine + 5-Phospho-alpha-D-ribose 1-diphosphate (R02142, EC 2.4.2.8). Catalysed by hypoxanthine phosphoribosyltransferase: hprt1l, hprt1.
- Xanthosine 5'-phosphate <=> Xanthosine. Xanthosine 5'-phosphate + H2O <=> Xanthosine + Orthophosphate (R02719, EC 3.1.3.5). Catalysed by 5'-nucleotidase: 128359171, nt5c2a, nt5c1aa, 128375398, 128375497, 128377080, nt5c2l1, nt5c2b, 128381754; 5'-nucleotidase: nt5e.
- Xanthosine <=> Xanthine. Xanthosine + Orthophosphate <=> Xanthine + alpha-D-Ribose 1-phosphate (R02297, EC 2.4.2.1). Catalysed by purine-nucleoside phosphorylase: pnp4a, pnp6, pnp4b, pnp5b, pnp5a.
- 1,7-Dimethylxanthine <=> 5-Acetylamino-6-formylamino-3-methyluracil (R07940, EC 2.3.1.5). Catalysed by arylamine N-acetyltransferase: 128356562, 128357018.
- 1,7-Dimethylxanthine <=> 1,7-Dimethyluric acid. 1,7-Dimethylxanthine + Oxygen + H2O <=> 1,7-Dimethyluric acid + Hydrogen peroxide (R07977, EC 1.17.3.2). Catalysed by xanthine dehydrogenase/oxidase: xdh.
- dGTP <=> dGMP. dGTP + H2O <=> dGMP + Diphosphate (R01855, EC 3.6.1.-). Catalysed by XTP/dITP diphosphohydrolase: itpa (128361673).

Name of this pathway: Metabolic pathways - Scomber japonicus (chub mackerel)
KEGG pathway sjo01100
